One subsystem of ecModel (SysBioChalmers/EnzymeConstrained_humanModels), a genome-scale metabolic model of Homo sapiens: 44 reactions and 18 genes.

- ATP + H+ + selenate -> pmet_HMR_7128 in the cytosol. (arm), encoded by PAPSS1 or PAPSS2.
- 6.3131e-05 prot_O43252 [extracellular] + pmet_HMR_7128 [cytosol] -> adenylylselenate [cytosol] + PPi [cytosol]. (No1), encoded by PAPSS1.
- adenylylselenate + ATP -> pmet_HMR_7129 in the cytosol. (arm), encoded by PAPSS1 or PAPSS2.
- 6.3131e-05 prot_O43252 [extracellular] + pmet_HMR_7129 [cytosol] -> 3-phosphoadenylylselenate [cytosol] + ADP [cytosol] + H+ [cytosol]. (No1), encoded by PAPSS1.
- 3-phosphoadenylylselenate + NADPH -> H+ + NADP+ + PAP + selenite in the cytosol. HMR_7130, no gene assigned.
- 4 H+ + 3 NADPH + selenite -> pmet_HMR_7131 in the cytosol. (arm), encoded by TXNRD2 or TXNRD3 or TXNRD1.
- 2.5025e-05 prot_Q9NNW7 [extracellular] + pmet_HMR_7131 [cytosol] -> 3 H2O [cytosol] + 3 NADP+ [cytosol] + selenide [cytosol]. (No1), encoded by TXNRD2.
- alanine [cytosol] + H+ [cytosol] + pyridoxal-phosphate [cytosol] + selenide [cytosol] + 6.0386e-06 prot_Q96I15 [extracellular] -> pyridoxine-phosphate [cytosol] + selenocysteine [cytosol]. (No1), encoded by SCLY.
- pyridoxine-phosphate [cytosol] + selenocysteine [cytosol] + 6.0386e-06 prot_Q96I15 [extracellular] -> alanine [cytosol] + H+ [cytosol] + pyridoxal-phosphate [cytosol] + selenide [cytosol]. (reversible) (No1), encoded by SCLY.
- 3 H2O + 3 NADP+ + selenide -> pmet_HMR_7131_REV in the cytosol. (reversible) (arm), encoded by TXNRD2 or TXNRD3 or TXNRD1.
- 5.9647e-06 prot_Q9NNW7 [extracellular] + pmet_HMR_7131_REV [cytosol] -> 4 H+ [cytosol] + 3 NADPH [cytosol] + selenite [cytosol]. (reversible) (No1), encoded by TXNRD2.
- 5.9647e-06 prot_Q86VQ6 [extracellular] + pmet_HMR_7131_REV [cytosol] -> 4 H+ [cytosol] + 3 NADPH [cytosol] + selenite [cytosol]. (reversible) (No2), encoded by TXNRD3.
- 5.9647e-06 prot_Q16881 [extracellular] + pmet_HMR_7131_REV [cytosol] -> 4 H+ [cytosol] + 3 NADPH [cytosol] + selenite [cytosol]. (reversible) (No3), encoded by TXNRD1.
- SAM + selenocysteine -> H+ + SAH + se-methyl-L-selenocysteine in the cytosol. (reversible) (EC 2.1.1.9), no gene assigned.
- H+ + SAH + se-methyl-L-selenocysteine -> SAM + selenocysteine in the cytosol. HMR_7140 (EC 2.1.1.9), no gene assigned.
- 2-oxobutyrate [cytosol] + H+ [cytosol] + NH3 [cytosol] + selenocysteine [cytosol] + 3.7037e-05 prot_P32929 [extracellular] -> H2O [cytosol] + selenocystathionine [cytosol]. (reversible) (No1), encoded by CTH.
- H2O [cytosol] + selenocystathionine [cytosol] + 3.7037e-05 prot_P32929 [extracellular] -> 2-oxobutyrate [cytosol] + H+ [cytosol] + NH3 [cytosol] + selenocysteine [cytosol]. (No1), encoded by CTH.
- 2-oxobutyrate [cytosol] + H+ [cytosol] + methaneselenol [cytosol] + NH3 [cytosol] + 3.7037e-05 prot_P32929 [extracellular] -> H2O [cytosol] + selenomethionine [cytosol]. (reversible) (No1), encoded by CTH.
- H2O [cytosol] + selenomethionine [cytosol] + 3.7037e-05 prot_P32929 [extracellular] -> 2-oxobutyrate [cytosol] + H+ [cytosol] + methaneselenol [cytosol] + NH3 [cytosol]. (No1), encoded by CTH.
- H+ [cytosol] + NADPH [cytosol] + O2 [cytosol] + selenomethionine [cytosol] + 1.177e-05 prot_P31512 [extracellular] -> H2O [cytosol] + NADP+ [cytosol] + selenomethionine-se-oxide [cytosol]. (No1), encoded by FMO4.
- ATP + H2O + selenomethionine -> pmet_HMR_7139 in the cytosol. (arm), encoded by MAT2B or MAT2A.
- 3.1458 prot_Q9NZL9 [extracellular] + pmet_HMR_7139 [cytosol] -> Pi [cytosol] + PPi [cytosol] + se-adenosylselenomethionine [cytosol]. (No1), encoded by MAT2B.
- Pi + PPi + se-adenosylselenomethionine -> pmet_HMR_7139_REV in the cytosol. (reversible) (arm), encoded by MAT2B or MAT2A.
- 4.1708e-07 prot_Q9NZL9 [extracellular] + pmet_HMR_7139_REV [cytosol] -> ATP [cytosol] + H2O [cytosol] + selenomethionine [cytosol]. (reversible) (No1), encoded by MAT2B.
- 4.1708e-07 prot_P31153 [extracellular] + pmet_HMR_7139_REV [cytosol] -> ATP [cytosol] + H2O [cytosol] + selenomethionine [cytosol]. (reversible) (No2), encoded by MAT2A.
- 3.1458 prot_P31153 [extracellular] + pmet_HMR_7139 [cytosol] -> Pi [cytosol] + PPi [cytosol] + se-adenosylselenomethionine [cytosol]. (No2), encoded by MAT2A.
- H2O [cytosol] + selenocystathionine [cytosol] + 7.1225e-06 prot_P35520 [extracellular] -> selenohomocysteine [cytosol] + serine [cytosol]. (No1), encoded by CBS.
- adenosine + selenohomocysteine -> pmet_HMR_7136_REV in the cytosol. (reversible) (arm), encoded by AHCY or AHCYL2 or AHCYL1.
- 4.1671e-08 prot_P23526 [extracellular] + pmet_HMR_7136_REV [cytosol] -> H2O [cytosol] + se-adenosyl-L-selenohomocysteine [cytosol]. (reversible) (No1), encoded by AHCY.
- H2O + se-adenosyl-L-selenohomocysteine -> pmet_HMR_7136 in the cytosol. (arm), encoded by AHCY or AHCYL2 or AHCYL1.
- 4.1671e-08 prot_P23526 [extracellular] + pmet_HMR_7136 [cytosol] -> adenosine [cytosol] + selenohomocysteine [cytosol]. (No1), encoded by AHCY.
- 4.1671e-08 prot_Q96HN2 [extracellular] + pmet_HMR_7136 [cytosol] -> adenosine [cytosol] + selenohomocysteine [cytosol]. (No2), encoded by AHCYL2.
- 4.1671e-08 prot_O43865 [extracellular] + pmet_HMR_7136 [cytosol] -> adenosine [cytosol] + selenohomocysteine [cytosol]. (No3), encoded by AHCYL1.
- 4.1671e-08 prot_Q96HN2 [extracellular] + pmet_HMR_7136_REV [cytosol] -> H2O [cytosol] + se-adenosyl-L-selenohomocysteine [cytosol]. (reversible) (No2), encoded by AHCYL2.
- 4.1671e-08 prot_O43865 [extracellular] + pmet_HMR_7136_REV [cytosol] -> H2O [cytosol] + se-adenosyl-L-selenohomocysteine [cytosol]. (reversible) (No3), encoded by AHCYL1.
- H2O [cytosol] + se-methyl-L-selenocysteine [cytosol] + 6.0386e-06 prot_Q96I15 [extracellular] -> H+ [cytosol] + methaneselenol [cytosol] + NH3 [cytosol] + pyruvate [cytosol]. (No1), encoded by SCLY.
- 2.5025e-05 prot_Q86VQ6 [extracellular] + pmet_HMR_7131 [cytosol] -> 3 H2O [cytosol] + 3 NADP+ [cytosol] + selenide [cytosol]. (No2), encoded by TXNRD3.
- 2.5025e-05 prot_Q16881 [extracellular] + pmet_HMR_7131 [cytosol] -> 3 H2O [cytosol] + 3 NADP+ [cytosol] + selenide [cytosol]. (No3), encoded by TXNRD1.
- 6.3131e-05 prot_O95340 [extracellular] + pmet_HMR_7129 [cytosol] -> 3-phosphoadenylylselenate [cytosol] + ADP [cytosol] + H+ [cytosol]. (No2), encoded by PAPSS2.
- 6.3131e-05 prot_O95340 [extracellular] + pmet_HMR_7128 [cytosol] -> adenylylselenate [cytosol] + PPi [cytosol]. (No2), encoded by PAPSS2.
- DNA + se-adenosylselenomethionine -> pmet_HMR_8640 in the nucleus. (arm), encoded by (DNMT3B and DNMT1) or TRDMT1 or DNMT3A.
- 0.021368 prot_P26358 [extracellular] + 0.021368 prot_Q9UBC3 [extracellular] + pmet_HMR_8640 [nucleus] -> DNA-5-methylcytosine [nucleus] + H+ [nucleus] + se-adenosyl-L-selenohomocysteine [nucleus]. (No1), encoded by DNMT3B and DNMT1.
- 0.021368 prot_O14717 [extracellular] + pmet_HMR_8640 [nucleus] -> DNA-5-methylcytosine [nucleus] + H+ [nucleus] + se-adenosyl-L-selenohomocysteine [nucleus]. (No2), encoded by TRDMT1.
- 0.021368 prot_Q9Y6K1 [extracellular] + pmet_HMR_8640 [nucleus] -> DNA-5-methylcytosine [nucleus] + H+ [nucleus] + se-adenosyl-L-selenohomocysteine [nucleus]. (No3), encoded by DNMT3A.

Genes: PAPSS1, PAPSS2, TXNRD2, TXNRD3, TXNRD1, SCLY, CTH, CBS, AHCY, AHCYL2, AHCYL1, FMO4, MAT2B, MAT2A, DNMT3B, DNMT1, TRDMT1, DNMT3A

Subsystem: Metabolism of other amino acids